output_pathwaytools_LF82 (PaulineGHG/aucomana): TCA cycle IV (2-oxoglutarate decarboxylase)
Organism: an organism or community that the file does not name
8 reactions and 10 genes.

1. Fumarate hydratase class II
   (S)-malate ⇌ H2O + fumarate  (cytosol)
   Genes: (LF82_0777) or (LF82_0778) or (LF82_0776)

2. Succinate dehydrogenase hydrophobic membrane anchor
   an electron-transfer quinone + succinate ⇌ an electron-transfer quinol + fumarate  (cytosol)
   Genes: LF82_2100

3. Malate dehydrogenase
   (S)-malate + NAD+ ⇌ oxaloacetate + NADH + H+  (cytosol)
   Genes: LF82_1284

4. Citrate synthase
   acetyl-CoA + H2O + oxaloacetate → citrate + CoA + H+  (cytosol)
   Genes: LF82_0875

5. aconitate hydratase 2
   citrate ⇌ cis-aconitate + H2O  (cytosol)
   Genes: (LF82_0018) or (LF82_0019)

6. cis-aconitate hydratase
   cis-aconitate + H2O ⇌ D-threo-isocitrate  (cytosol)
   Genes: (LF82_0018) or (LF82_0019)

7. Isocitrate dehydrogenase [NadP]
   D-threo-isocitrate + NADP+ ⇌ 2-oxoglutarate + CO2 + NADPH  (cytosol)
   Genes: LF82_1086

8. Succinate-semialdehyde dehydrogenase [NadP+]
   succinate semialdehyde + H2O + NADP+ → succinate + NADPH + 2 H+  (cytosol)
   Genes: LF82_0782